heme b biosynthesis II (oxygen-independent) in Nostoc punctiforme
Subsystem of Nostoc-punctiforme (paromita98/RECONSTRUCTION-OF-GENOME-SCALE-METABOLIC-MODEL), a genome-scale metabolic model of Nostoc punctiforme. It holds 3 reactions and 2 genes.

reaction | equation | compartment | EC | gene rule | PMID
Uroporphyrinogen-III carboxy-lyase | 4 H+ + UroporphyrinogenIII -> 4 CO2 + CoproporphyrinogenIII | cytosol | 4.1.1.37 | NC_010628_1_3167467_3166457 | -
coproporphyrinogen-III:S-adenosyl-L-methionine oxidoreductase(decarboxylating) | 2 S-Adenosyl-L-methionine + CoproporphyrinogenIII -> 2 CO2 + 2 L-Methionine + ProtoporphyrinogenIX + 2 5'-Deoxyadenosine | cytosol | 1.3.98.3 | NC_010628_1_5698732_5697767 | -
Uroporphyrinogen I carboxy-lyase | 4 H+ + UroporphyrinogenI -> 4 CO2 + CoproporphyrinogenI | cytosol | 4.1.1.37 | NC_010628_1_3167467_3166457 | -